Unassigned in Escherichia coli 97 0259
Subsystem of AGORA2 Escherichia coli 97 0259, a genome-scale metabolic model of Escherichia coli 97 0259, version 2.01. It holds 5 reactions and 8 genes.

reaction | equation | compartment | EC | gene rule | PMID
r0318i: Propanoate:CoA ligase (AMP-forming) irreversible | ATP + H+ + Propionate → Propinol adenylate + Diphosphate | cytosol | - | EC990741_RS05655 or WP_000078208.1 | -
r0220: Propinol Adenylate:Coa Ligase (AMP-Forming) Ec:6.2.1.17 Ec:6.2.1.1 | Propinol adenylate + CoA ⇌ AMP + H+ + Propanoyl-CoA | cytosol | 6.2.1.17 | EC990741_RS05655 or WP_000078208.1 | -
r0339: ATP:(R)-Glycerate 3-Phosphotransferase Ec:2.7.1.31 | ATP + D-glycerate → 3-Phospho-D-glycerate + ADP + H+ | cytosol | 2.7.1.31 | (WP_001366504.1 or EC990741_RS13295) or (EC990741_RS17330 or EC990741_RS08030 or WP_001296097.1) | -
r0422: Isocitrate:NADP+ Oxidoreductase (Decarboxylating) Ec:1.1.1.42 | Isocitrate + NADP+ ⇌ oxalatosuccinate(3-) + H+ + NADPH | cytosol | 1.1.1.42 | EC990741_RS21675 | -
r0082: Oxalosuccinate:NADP+ Oxidoreductase (Decarboxylating) Ec:1.1.1.42 | oxalatosuccinate(3-) + H+ → 2-Oxoglutarate + CO2 | cytosol | 1.1.1.42 | EC990741_RS21675 | -

Genes: EC990741_RS21675, EC990741_RS05655, WP_000078208.1, WP_001366504.1, EC990741_RS13295, EC990741_RS17330, EC990741_RS08030, WP_001296097.1